One subsystem of The Consensus Genome-Scale Metabolic Model of Yeast (hongzhonglu/AlphaGEM), a genome-scale metabolic model of Saccharomyces cerevisiae S288C: 34 reactions.

1. ergosterol transport
   ergosterol [cytoplasm] <=> ergosterol [lipid particle]

2. H+ diffusion
   H+ [cytoplasm] <=> H+ [lipid particle]

3. coenzyme A: cytoplasm to LP
   CoA [cytoplasm] <=> CoA [lipid particle]
   Evidence: PMID 22672422
   Note: MetaNetX ID curated (PR #220)

4. hexadecanoate (n-C16:0) transport, cytoplasm-lipid particle
   palmitate [cytoplasm] <=> palmitate [lipid particle]

5. hexadecenoate (n-C16:1) transport, cytoplasm-lipid particle
   palmitoleate [cytoplasm] <=> palmitoleate [lipid particle]

6. octadecanoate (n-C18:0) transport, cytoplasm-lipid particle
   stearate [cytoplasm] <=> stearate [lipid particle]

7. octadecenoate (n-C18:1) transport, cytoplasm-lipid particle
   oleate [cytoplasm] <=> oleate [lipid particle]

8. lauroyl-CoA transport, cytoplasm-lipid particle
   lauroyl-CoA [cytoplasm] <=> lauroyl-CoA [lipid particle]

9. myristoyl-CoA transport, cytoplasm-lipid particle
   myristoyl-CoA [cytoplasm] <=> myristoyl-CoA [lipid particle]

10. palmitoyl-CoA transport, cytoplasm-lipid particle
   palmitoyl-CoA [cytoplasm] <=> palmitoyl-CoA [lipid particle]

11. palmitoleoyl-CoA transport, cytoplasm-lipid particle
   palmitoleoyl-CoA(4-) [cytoplasm] <=> palmitoleoyl-CoA(4-) [lipid particle]

12. stearoyl-CoA transport, cytoplasm-lipid particle
   stearoyl-CoA [cytoplasm] <=> stearoyl-CoA [lipid particle]

13. oleoyl-CoA transport, cytoplasm-lipid particle
   oleoyl-CoA [cytoplasm] <=> oleoyl-CoA [lipid particle]

14. glycerol 3-phosphate transport, cytoplasm-lipid particle
   glycerol 3-phosphate [cytoplasm] <=> glycerol 3-phosphate [lipid particle]

15. dihydroxyacetone phosphate transport, cytoplasm-lipid particle
   dihydroxyacetone phosphate [cytoplasm] <=> dihydroxyacetone phosphate [lipid particle]

16. NADPH transport, cytoplasm-lipid particle
   NADPH [cytoplasm] <=> NADPH [lipid particle]

17. NADP(+) transport, cytoplasm-lipid particle
   NADP(+) [cytoplasm] <=> NADP(+) [lipid particle]

18. ATP transport, cytoplasm-lipid particle
   ATP [cytoplasm] <=> ATP [lipid particle]

19. AMP transport, cytoplasm-lipid particle
   AMP [cytoplasm] <=> AMP [lipid particle]

20. diphosphate transport, cytoplasm-lipid particle
   diphosphate [cytoplasm] <=> diphosphate [lipid particle]

21. diglyceride (1-16:0, 2-16:1) transport, cytoplasm-lipid particle
   diglyceride (1-16:0, 2-16:1) [cytoplasm] <=> diglyceride (1-16:0, 2-16:1) [lipid particle]

22. diglyceride (1-16:1, 2-16:1) transport, cytoplasm-lipid particle
   diglyceride (1-16:1, 2-16:1) [cytoplasm] <=> diglyceride (1-16:1, 2-16:1) [lipid particle]

23. diglyceride (1-18:0, 2-16:1) transport, cytoplasm-lipid particle
   diglyceride (1-18:0, 2-16:1) [cytoplasm] <=> diglyceride (1-18:0, 2-16:1) [lipid particle]

24. diglyceride (1-18:1, 2-16:1) transport, cytoplasm-lipid particle
   diglyceride (1-18:1, 2-16:1) [cytoplasm] <=> diglyceride (1-18:1, 2-16:1) [lipid particle]

25. diglyceride (1-16:0, 2-18:1) transport, cytoplasm-lipid particle
   diglyceride (1-16:0, 2-18:1) [cytoplasm] <=> diglyceride (1-16:0, 2-18:1) [lipid particle]

26. diglyceride (1-16:1, 2-18:1) transport, cytoplasm-lipid particle
   diglyceride (1-16:1, 2-18:1) [cytoplasm] <=> diglyceride (1-16:1, 2-18:1) [lipid particle]

27. diglyceride (1-18:0, 2-18:1) transport, cytoplasm-lipid particle
   diglyceride (1-18:0, 2-18:1) [cytoplasm] <=> diglyceride (1-18:0, 2-18:1) [lipid particle]

28. diglyceride (1-18:1, 2-18:1) transport, cytoplasm-lipid particle
   diglyceride (1-18:1, 2-18:1) [cytoplasm] <=> diglyceride (1-18:1, 2-18:1) [lipid particle]

29. H2O transport, cytoplasm-lipid particle
   H2O [cytoplasm] <=> H2O [lipid particle]

30. glycerol transport, lipid particle-cytoplasm
   glycerol [lipid particle] <=> glycerol [cytoplasm]

31. docosanoyl-CoA transport, lipid particle-cytoplasm
   docosanoyl-CoA [lipid particle] <=> docosanoyl-CoA [cytoplasm]

32. tetracosanoyl-CoA transport, lipid particle-cytoplasm
   tetracosanoyl-CoA [lipid particle] <=> tetracosanoyl-CoA [cytoplasm]

33. hexacosanoyl-CoA transport, lipid particle-cytoplasm
   hexacosanoyl-CoA [lipid particle] <=> hexacosanoyl-CoA [cytoplasm]

34. farnesyl diphosphate transport
   farnesyl diphosphate [cytoplasm] <=> farnesyl diphosphate [lipid particle]
   Note: added after Gapfilling (PR #185); seed:rxn13290; unknown transporter

Subsystem: Transport [c, lp]